A KEGG organism pathway
Organism: Xanthomonas euvesicatoria pv. citrumelo F1 (Prokaryotes > Bacteria > other Gammaproteobacteria > Xanthomonas) (part 7 of 8)
Genes are placed on KEGG's reference pathway by orthology. The organism may not use every step.

Further reactions:
* 2-Polyprenyl-6-methoxy-1,4-benzoquinone <=> 2-Polyprenyl-3-methyl-6-methoxy-1,4-benzoquinone. 2-Polyprenyl-6-methoxy-1,4-benzoquinone + S-Adenosyl-L-methionine <=> 2-Polyprenyl-3-methyl-6-methoxy-1,4-benzoquinone + S-Adenosyl-L-homocysteine (R08774). Catalysed by demethylmenaquinone methyltransferase / 2-methoxy-6-polyprenyl-1,4-benzoquinol methylase: ubiE.
* 2-Polyprenyl-3-methyl-6-methoxy-1,4-benzoquinone <=> 2-Polyprenyl-3-methyl-5-hydroxy-6-methoxy-1,4-benzoquinone. 2-Polyprenyl-3-methyl-6-methoxy-1,4-benzoquinone + Reduced acceptor + Oxygen <=> 2-Polyprenyl-3-methyl-5-hydroxy-6-methoxy-1,4-benzoquinone + Acceptor + H2O (R08775, EC 1.14.13.-). Catalysed by 3-demethoxyubiquinol 3-hydroxylase: ubif; 3-demethoxyubiquinol 3-hydroxylase: XACM_0479.
* Links Ubiquinol and Ubiquinone. 2 Ubiquinol + Oxygen + 4 H+ <=> 2 Ubiquinone + 2 H2O + 4 H+ (R11325, EC 7.1.1.7). Catalysed by cytochrome bd ubiquinol oxidase subunit I: cydA (XACM_2344), XACM_2915, cioA (XACM_3627); cytochrome bd ubiquinol oxidase subunit II: cydB (XACM_2345), XACM_2914, cioB (XACM_3628).
* Links Ubiquinol and Ubiquinone. 2 Ubiquinol + Oxygen + 8 H+ <=> 2 Ubiquinone + 2 H2O + 8 H+ (R11335, EC 7.1.1.3). Catalysed by cytochrome o ubiquinol oxidase subunit II: cyoA (XACM_1234); cytochrome o ubiquinol oxidase subunit I: cyoB (XACM_1235).
* L-Homocysteine <=> L-Methionine. S-Methyl-L-methionine + L-Homocysteine <=> 2 L-Methionine (R11063, EC 2.1.1.10). Catalysed by homocysteine S-methyltransferase: mmuM (XACM_1378).
* meso-2,6-Diaminoheptanedioate <=> UDP-N-acetylmuramoyl-L-alanyl-gamma-D-glutamyl-meso-2,6-diaminopimelate. ATP + UDP-N-acetylmuramoyl-L-alanyl-D-glutamate + meso-2,6-Diaminoheptanedioate <=> ADP + Orthophosphate + UDP-N-acetylmuramoyl-L-alanyl-gamma-D-glutamyl-meso-2,6-diaminopimelate (R02788, EC 6.3.2.13). Catalysed by UDP-N-acetylmuramoyl-L-alanyl-D-glutamate--2,6-diaminopimelate ligase: murE (XACM_0771).
* UDP-N-acetylmuramoyl-L-alanyl-gamma-D-glutamyl-meso-2,6-diaminopimelate <=> UDP-N-acetylmuramoyl-L-alanyl-D-glutamyl-6-carboxy-L-lysyl-D-alanyl-D-alanine. ATP + UDP-N-acetylmuramoyl-L-alanyl-gamma-D-glutamyl-meso-2,6-diaminopimelate + D-Alanyl-D-alanine <=> ADP + Orthophosphate + UDP-N-acetylmuramoyl-L-alanyl-D-glutamyl-6-carboxy-L-lysyl-D-alanyl-D-alanine (R04617, EC 6.3.2.10). Catalysed by UDP-N-acetylmuramoyl-tripeptide--D-alanyl-D-alanine ligase: murF (XACM_0772).
* UDP-N-acetylmuramoyl-L-alanyl-D-glutamyl-6-carboxy-L-lysyl-D-alanyl-D-alanine <=> Undecaprenyl-diphospho-N-acetylmuramoyl-L-alanyl-D-glutamyl-meso-2,6-diaminopimeloyl-D-alanyl-D-alanine. UDP-N-acetylmuramoyl-L-alanyl-D-glutamyl-6-carboxy-L-lysyl-D-alanyl-D-alanine + di-trans,poly-cis-Undecaprenyl phosphate <=> UMP + Undecaprenyl-diphospho-N-acetylmuramoyl-L-alanyl-D-glutamyl-meso-2,6-diaminopimeloyl-D-alanyl-D-alanine (R05630, EC 2.7.8.13). Catalysed by phospho-N-acetylmuramoyl-pentapeptide-transferase: mraY (XACM_0773).
* Undecaprenyl-diphospho-N-acetylmuramoyl-L-alanyl-D-glutamyl-meso-2,6-diaminopimeloyl-D-alanyl-D-alanine <=> Undecaprenyl-diphospho-N-acetylmuramoyl-(N-acetylglucosamine)-L-alanyl-D-glutamyl-meso-2,6-diaminopimeloyl-D-alanyl-D-alanine. Undecaprenyl-diphospho-N-acetylmuramoyl-L-alanyl-D-glutamyl-meso-2,6-diaminopimeloyl-D-alanyl-D-alanine + UDP-N-acetyl-alpha-D-glucosamine <=> Undecaprenyl-diphospho-N-acetylmuramoyl-(N-acetylglucosamine)-L-alanyl-D-glutamyl-meso-2,6-diaminopimeloyl-D-alanyl-D-alanine + UDP (R05032, EC 2.4.1.227). Catalysed by UDP-N-acetylglucosamine--N-acetylmuramyl-(pentapeptide) pyrophosphoryl-undecaprenol N-acetylglucosamine transferase: murG (XACM_0775).
* UDP-glucose <=> D-Glucose 1-phosphate. UDP-glucose + H2O <=> UMP + D-Glucose 1-phosphate (R00287, EC 3.6.1.9). Catalysed by nucleoside triphosphate diphosphatase: mazG.
* Sucrose <=> D-Glucose + D-Fructose. Sucrose + H2O <=> D-Fructose + D-Glucose (R00801, EC 3.2.1.20). Catalysed by alpha-glucosidase: XACM_2581, aglA (XACM_2583), XACM_3207.
* Sucrose <=> D-Fructose. Sucrose + Amylose <=> D-Fructose + Amylose (R01823, EC 2.4.1.4). Catalysed by amylosucrase: XACM_3382.
* alpha,alpha-Trehalose <=> D-Glucose. alpha,alpha-Trehalose + H2O <=> 2 D-Glucose (R00010, EC 3.2.1.28). Catalysed by alpha,alpha-trehalase: treA (XACM_0607).
* UDP-glucose <=> alpha,alpha'-Trehalose 6-phosphate. UDP-glucose + alpha-D-Glucose 6-phosphate <=> UDP + alpha,alpha'-Trehalose 6-phosphate (R02737, EC 2.4.1.15). Catalysed by trehalose 6-phosphate synthase: ostA2 (XACM_3121).
* alpha,alpha'-Trehalose 6-phosphate <=> alpha,alpha-Trehalose. alpha,alpha'-Trehalose 6-phosphate + H2O <=> alpha,alpha-Trehalose + Orthophosphate (R02778, EC 3.1.3.12). Catalysed by trehalose 6-phosphate phosphatase: ostB (XACM_3119).
* UDP-glucose <=> Cellulose. UDP-glucose + Cellulose <=> UDP + Cellulose (R02889, EC 2.4.1.12). Catalysed by cellulose synthase (UDP-forming): bcsA (XACM_3412).
* Cellobiose <=> D-Glucose. Cellobiose + H2O <=> 2 D-Glucose (R00306, EC 3.2.1.21). Catalysed by beta-glucosidase: bglS, celD, XACM_2997, bglX, XACM_4105.
* Cellulose <=> Cellodextrin. Cellulose + H2O <=> Cellulose + Cellodextrin (R11307, EC 3.2.1.4). Catalysed by endoglucanase: egl1 (XACM_0030), egl2 (XACM_0031), egl3 (XACM_0032), XACM_0334, engXCA (XACM_0615), egl4 (XACM_2502).
* Cellodextrin <=> Cellobiose. Cellodextrin + (n-2) H2O <=> (n-2) D-Glucose + Cellobiose (R02887, EC 3.2.1.21). Catalysed by beta-glucosidase: bglS, celD, XACM_2997, bglX, XACM_4105.
* Cellodextrin <=> Cellobiose (R11308, EC 3.2.1.4). Catalysed by endoglucanase: egl1, egl2, egl3, XACM_0334, engXCA, egl4.
* beta-D-Glucoside <=> D-Glucose. beta-D-Glucoside + H2O <=> D-Glucose + ROH (R03527, EC 3.2.1.21). Catalysed by beta-glucosidase: bglS, celD, XACM_2997, bglX, XACM_4105.
* D-Glucuronolactone <=> D-Glucarate. D-Glucuronolactone + NAD+ + 2 H2O <=> D-Glucarate + NADH + H+ (R02957, EC 1.2.1.3). Catalysed by aldehyde dehydrogenase (NAD+): XACM_0863, alkH.
* L-Arabinono-1,4-lactone <=> L-Arabinonate. L-Arabinono-1,4-lactone + H2O <=> L-Arabinonate (R02526, EC 3.1.1.15). Catalysed by L-arabinonolactonase: XACM_1786.
* O-Succinyl-L-homoserine <=> 2-Oxobutanoate. O-Succinyl-L-homoserine + H2O <=> 2-Oxobutanoate + Succinate + Ammonia (R00999, EC 2.5.1.48). Catalysed by cystathionine gamma-synthase: metB.
* O-Succinyl-L-homoserine <=> L-Homocysteine. O-Succinyl-L-homoserine + Hydrogen sulfide <=> L-Homocysteine + Succinate (R01288, EC 2.5.1.48). Catalysed by cystathionine gamma-synthase: metB.
* Indole-3-acetaldehyde <=> Indole-3-acetate. Indole-3-acetaldehyde + NAD+ + H2O <=> Indole-3-acetate + NADH + H+ (R02678, EC 1.2.1.3). Catalysed by aldehyde dehydrogenase (NAD+): XACM_0863, alkH.
* (Indol-3-yl)acetamide <=> Indole-3-acetate. (Indol-3-yl)acetamide + H2O <=> Indole-3-acetate + Ammonia (R03096, EC 3.5.1.4). Catalysed by amidase: XACM_0984.
* L-Formylkynurenine <=> Formylanthranilate. L-Formylkynurenine + H2O <=> Formylanthranilate + L-Alanine (R03936, EC 3.7.1.3). Catalysed by kynureninase: XACM_1573.
* Anthranilate <=> L-Kynurenine. L-Kynurenine + H2O <=> Anthranilate + L-Alanine (R00987, EC 3.7.1.3). Catalysed by kynureninase: XACM_1573.
* 3-Hydroxyanthranilate <=> Cinnavalininate. 2 3-Hydroxyanthranilate + 4 Oxygen <=> Cinnavalininate + 2 Superoxide + 2 Hydrogen peroxide + 2 H+ (R02670, EC 1.11.1.21, 1.11.1.6). Catalysed by catalase: katE (XACM_1182), srpA (XACM_3859), catB (XACM_3900); catalase-peroxidase: katG.
* Nicotinate D-ribonucleotide <=> Nicotinate. Nicotinate D-ribonucleotide + Diphosphate + ADP + Orthophosphate <=> Nicotinate + 5-Phospho-alpha-D-ribose 1-diphosphate + ATP + H2O + H+ (R01724, EC 6.3.4.21). Catalysed by nicotinate phosphoribosyltransferase: pncB (XACM_3414).
* Nicotinate D-ribonucleotide <=> Deamino-NAD+. Deamino-NAD+ + H2O <=> AMP + Nicotinate D-ribonucleotide (R03004, EC 3.6.1.22, 3.6.1.9). Catalysed by NAD+ diphosphatase: XACM_0495; nucleoside triphosphate diphosphatase: mazG.
* Nicotinate D-ribonucleotide <=> Nicotinate D-ribonucleoside. Nicotinate D-ribonucleotide + H2O <=> Nicotinate D-ribonucleoside + Orthophosphate (R03346, EC 3.1.3.5). Catalysed by 5'-nucleotidase: XACM_1566; 5'/3'-nucleotidase: surE.
* NAD+ <=> NADP+. ATP + NAD+ <=> ADP + NADP+ (R00104, EC 2.7.1.23). Catalysed by NAD+ kinase: ppnK (XACM_1565).
* NAD+ <=> NADP+. NADPH + NAD+ + H+ <=> NADP+ + NADH + H+ (R13176, EC 7.1.1.1). Catalysed by proton-translocating NAD(P)+ transhydrogenase subunit alpha: XACM_0897, pntA (XACM_0901); proton-translocating NAD(P)+ transhydrogenase subunit beta: XACM_0902.
* dGDP <=> dGTP. dGTP + Pyruvate <=> dGDP + Phosphoenolpyruvate (R01858, EC 2.7.1.40). Catalysed by pyruvate kinase: pykA.
* dGDP <=> dGMP. ATP + dGMP <=> ADP + dGDP (R02090, EC 2.7.4.8). Catalysed by guanylate kinase: gmk.
* dCDP <=> dCMP. ATP + dCMP <=> ADP + dCDP (R01665, EC 2.7.4.25). Catalysed by CMP/dCMP kinase: cmk.
* 4-Methyl-2-oxopentanoate <=> L-Leucine. L-Leucine + H2O + NAD+ <=> 4-Methyl-2-oxopentanoate + Ammonia + NADH + H+ (R01088, EC 1.4.1.9). Catalysed by leucine dehydrogenase: leu.
* Links Enzyme N6-(lipoyl)lysine + 4-Methyl-2-oxopentanoate and [Dihydrolipoyllysine-residue (2-methylpropanoyl)transferase] S-(3-methylbutanoyl)dihydrolipoyllysine. 4-Methyl-2-oxopentanoate + Enzyme N6-(lipoyl)lysine <=> [Dihydrolipoyllysine-residue (2-methylpropanoyl)transferase] S-(3-methylbutanoyl)dihydrolipoyllysine + CO2 (R01702, EC 1.2.4.4). Catalysed by 2-oxoisovalerate dehydrogenase E1 component subunit alpha: XACM_0439; 2-oxoisovalerate dehydrogenase E1 component subunit beta: XACM_0438.
* 1,4-beta-D-Mannan <=> D-Mannose. 1,4-beta-D-Mannan + (n-1) H2O <=> n D-Mannose (R01332, EC 3.2.1.78). Catalysed by mannan endo-1,4-beta-mannosidase: XACM_1819.
* L-Alanine <=> D-Alanine (R00401, EC 5.1.1.1). Catalysed by alanine racemase: alr (XACM_3585).
* 4-Guanidinobutanamide <=> 4-Guanidinobutanoate. 4-Guanidinobutanamide + H2O <=> 4-Guanidinobutanoate + Ammonia (R03180, EC 3.5.1.4). Catalysed by amidase: XACM_0984.
* L-Arginine <=> D-Arginine (R00567, EC 5.1.1.10). Catalysed by amino-acid racemase: XACM_1825.
* Indole <=> L-Tryptophan. L-Serine + Indole <=> L-Tryptophan + H2O (R00674, EC 4.2.1.20). Catalysed by tryptophan synthase alpha chain: trpA; tryptophan synthase beta chain: trpB.
* Pyridoxal phosphate <=> Pyridoxamine phosphate. Pyridoxamine phosphate + H2O + Oxygen <=> Pyridoxal phosphate + Ammonia + Hydrogen peroxide (R00277, EC 1.4.3.5). Catalysed by pyridoxamine 5'-phosphate oxidase: pdxH.
* Pyridoxamine phosphate <=> Pyridoxamine. ATP + Pyridoxamine <=> ADP + Pyridoxamine phosphate (R02493, EC 2.7.1.35). Catalysed by pyridoxine kinase: pdxY.
* D-Gluconic acid <=> D-Glucono-1,5-lactone. D-Glucono-1,5-lactone + H2O <=> D-Gluconic acid (R01519, EC 3.1.1.17). Catalysed by gluconolactonase: gnl.
* D-Glucono-1,5-lactone <=> D-Glucose. D-Glucose + Ubiquinone <=> D-Glucono-1,5-lactone + Ubiquinol (R06620, EC 1.1.5.2). Catalysed by quinoprotein glucose dehydrogenase: gcd (XACM_1604).
* D-Gluconic acid <=> 6-Phospho-D-gluconate. ATP + D-Gluconic acid <=> ADP + 6-Phospho-D-gluconate (R01737, EC 2.7.1.12). Catalysed by gluconokinase: idnK (XACM_4070).
* 2-Dehydro-3-deoxy-D-gluconate <=> (4S)-4,6-Dihydroxy-2,5-dioxohexanoate. 2-Dehydro-3-deoxy-D-gluconate + NAD+ <=> (4S)-4,6-Dihydroxy-2,5-dioxohexanoate + NADH + H+ (R01542, EC 1.1.1.127). Catalysed by 2-dehydro-3-deoxy-D-gluconate 5-dehydrogenase: kduD (XACM_0154).
* O-Phospho-L-serine <=> L-Cysteine. O-Phospho-L-serine + Hydrogen sulfide <=> L-Cysteine + Orthophosphate (R07274, EC 2.5.1.47). Catalysed by cysteine synthase: cysK, XACM_3522.
* Tryptamine <=> Indole-3-acetaldehyde. Tryptamine + H2O + Oxygen <=> Indole-3-acetaldehyde + Ammonia + Hydrogen peroxide (R02173, EC 1.4.3.4). Catalysed by monoamine oxidase: XACM_3313.
* Thymidine <=> dTMP. ATP + Thymidine <=> ADP + dTMP (R01567, EC 2.7.1.21). Catalysed by thymidine kinase: tdk (XACM_4153).
* dTTP <=> dTMP. dTTP + H2O <=> dTMP + Diphosphate (R11323, EC 3.6.1.9, 3.6.1.-). Catalysed by nucleoside triphosphate diphosphatase: mazG; nucleoside triphosphate pyrophosphatase: maf.
* dTMP <=> Thymine. dTMP + H2O <=> Thymine + 2-Deoxy-D-ribose 1-phosphate (R12956, EC 3.2.2.10). Catalysed by pyrimidine/purine-5'-nucleotide nucleosidase: XACM_2610.
* Thymidine <=> dTMP. dTMP + H2O <=> Thymidine + Orthophosphate (R01569, EC 3.1.3.5). Catalysed by 5'-nucleotidase: XACM_1566; 5'/3'-nucleotidase: surE.
* 7,8-Diaminononanoate <=> 8-Amino-7-(carboxyamino)nonanoate. 7,8-Diaminononanoate + CO2 <=> 8-Amino-7-(carboxyamino)nonanoate (R12933, EC 6.3.3.3). Catalysed by dethiobiotin synthetase: bioD.
* 3-Hydroxypimeloyl-CoA <=> 3-Oxopimeloyl-CoA. 3-Hydroxypimeloyl-CoA + NAD+ <=> 3-Oxopimeloyl-CoA + NADH + H+ (R05305, EC 1.1.1.35). Catalysed by 3-hydroxyacyl-CoA dehydrogenase / enoyl-CoA hydratase / 3-hydroxybutyryl-CoA epimerase: fadB; 3-hydroxyacyl-CoA dehydrogenase: fadB.
* 3-Oxopimeloyl-CoA <=> Glutaryl-CoA. 3-Oxopimeloyl-CoA + CoA <=> Glutaryl-CoA + Acetyl-CoA (R05586, EC 2.3.1.16). Catalysed by acetyl-CoA acyltransferase: fadA.
* Biotin <=> Biotinyl-5'-AMP. ATP + Biotin <=> Diphosphate + Biotinyl-5'-AMP (R01074, EC 6.3.4.15). Catalysed by BirA family transcriptional regulator, biotin operon repressor / biotin---[acetyl-CoA-carboxylase] ligase: birA (XACM_3887).
* Biotinyl-5'-AMP <=> Holo-[carboxylase]. Biotinyl-5'-AMP + Apo-[carboxylase] <=> AMP + Holo-[carboxylase] (R05145, EC 6.3.4.15). Catalysed by BirA family transcriptional regulator, biotin operon repressor / biotin---[acetyl-CoA-carboxylase] ligase: birA.
* Allantoate <=> (S)-Ureidoglycine. Allantoate + H2O <=> (S)-Ureidoglycine + Ammonia + CO2 (R02423, EC 3.5.3.9). Catalysed by allantoate deiminase: XACM_0286.
* HCO3- <=> CO2. HCO3- + H+ <=> CO2 + H2O (R10092, EC 4.2.1.1). Catalysed by carbonic anhydrase: cynT (XACM_1451), cynT (XACM_1550), XACM_1576; carbonic anhydrase: ecaA (XACM_3945).
* (S)-Ureidoglycine <=> Glycine. (S)-Ureidoglycine + Glyoxylate <=> Glycine + Oxalureate (R10908, EC 2.6.1.112). Catalysed by (S)-ureidoglycine---glyoxylate transaminase: XACM_0285.
* alpha-Maltose 1-phosphate <=> Amylose. alpha-Maltose 1-phosphate + Amylose(n) <=> Orthophosphate + Amylose(n+2) (R09994, EC 2.4.99.16). Catalysed by starch synthase (maltosyl-transferring): XACM_0139.
* Starch <=> Dextrin. Starch <=> Dextrin + Maltose (R02112, EC 3.2.1.1). Catalysed by alpha-amylase: XACM_0793; maltose alpha-D-glucosyltransferase / alpha-amylase: XACM_0140.
* Maltodextrin <=> Maltose. Maltodextrin + H2O <=> Maltose (R11262, EC 3.2.1.1). Catalysed by alpha-amylase: XACM_0793; maltose alpha-D-glucosyltransferase / alpha-amylase: XACM_0140.
* Maltose <=> D-Glucose. Maltose + H2O <=> 2 D-Glucose (R00028, EC 3.2.1.20). Catalysed by alpha-glucosidase: XACM_2581, aglA, XACM_3207.
* Maltose <=> alpha,alpha-Trehalose (R01557, EC 5.4.99.16). Catalysed by maltose alpha-D-glucosyltransferase / alpha-amylase: XACM_0140.
* Maltose <=> D-Glucose. Amylose + n D-Glucose <=> n Maltose (R05196, EC 2.4.1.25). Catalysed by 4-alpha-glucanotransferase: malQ.
* S-Adenosyl-L-homocysteine <=> S-Inosyl-L-homocysteine. S-Adenosyl-L-homocysteine + H2O <=> S-Inosyl-L-homocysteine + Ammonia (R00193, EC 3.5.4.28). Catalysed by 5-methylthioadenosine/S-adenosylhomocysteine deaminase: XACM_2382.
* 7,8-Dihydrobiopterin <=> Biopterin. 7,8-Dihydrobiopterin + NADP+ <=> Biopterin + NADPH + H+ (R12644, EC 1.5.1.33). Catalysed by pteridine reductase: ptr1 (XACM_0692).
* Tetrahydrobiopterin <=> Biopterin. Tetrahydrobiopterin + 2 NADP+ <=> Biopterin + 2 NADPH + 2 H+ (R01812, EC 1.5.1.33). Catalysed by pteridine reductase: ptr1.
* Tetrahydrobiopterin <=> 4a-Hydroxytetrahydrobiopterin. L-Phenylalanine + Tetrahydrobiopterin + Oxygen <=> L-Tyrosine + 4a-Hydroxytetrahydrobiopterin (R07211, EC 1.14.16.1). Catalysed by phenylalanine-4-hydroxylase: phhA.
* 4a-Hydroxytetrahydrobiopterin <=> Dihydrobiopterin. 4a-Hydroxytetrahydrobiopterin <=> Dihydrobiopterin + H2O (R04734, EC 4.2.1.96). Catalysed by 4a-hydroxytetrahydrobiopterin dehydratase: phhB (XACM_2218).
* Tetrahydrobiopterin <=> 7,8-Dihydrobiopterin. Tetrahydrobiopterin + NADP+ <=> 7,8-Dihydrobiopterin + NADPH + H+ (R11765, EC 1.5.1.3, 1.5.1.33). Catalysed by dihydrofolate reductase: folA; pteridine reductase: ptr1.
* Naringenin <=> Naringenin 7-O-beta-D-glucoside. Naringenin 7-O-beta-D-glucoside + H2O <=> Naringenin + beta-D-Glucose (R13081, EC 3.2.1.21). Catalysed by beta-glucosidase: bglS, celD, XACM_2997, bglX, XACM_4105.
* Tyramine <=> 4-Hydroxyphenylacetaldehyde. Tyramine + H2O + Oxygen <=> 4-Hydroxyphenylacetaldehyde + Ammonia + Hydrogen peroxide (R02382, EC 1.4.3.4). Catalysed by monoamine oxidase: XACM_3313.
* (S)-4-Hydroxymandelonitrile <=> Dhurrin. Dhurrin + H2O <=> (S)-4-Hydroxymandelonitrile + beta-D-Glucose (R10035, EC 3.2.1.21). Catalysed by beta-glucosidase: bglS, celD, XACM_2997, bglX, XACM_4105.
* N-Acylsphingosine <=> Glucosylceramide. Glucosylceramide + H2O <=> D-Glucose + N-Acylsphingosine (R01498, EC 3.2.1.45). Catalysed by glucosylceramidase: XACM_1146.
* Reduced FMN <=> FMN. Reduced FMN + NADP+ <=> FMN + NADPH + H+ (R05706, EC 1.5.1.38). Catalysed by FMN reductase: XACM_0320.
* Formaldehyde <=> S-(Hydroxymethyl)glutathione. Glutathione + Formaldehyde <=> S-(Hydroxymethyl)glutathione (R06982, EC 4.4.1.22). Catalysed by S-(hydroxymethyl)glutathione synthase: XACM_0733.
* S-(Hydroxymethyl)glutathione <=> S-Formylglutathione. S-(Hydroxymethyl)glutathione + NAD+ <=> S-Formylglutathione + NADH + H+ (R06983, EC 1.1.1.284). Catalysed by S-(hydroxymethyl)glutathione dehydrogenase / alcohol dehydrogenase: XACM_0654, XACM_0732.
* S-Formylglutathione <=> Formate. S-Formylglutathione + H2O <=> Formate + Glutathione (R00527, EC 3.1.2.12). Catalysed by S-formylglutathione hydrolase: XACM_0734.
* (GalNAc)2 (GlcA)1 (S)2 <=> DWA-2. G12336 + H2O <=> DWA-2 + N-Acetylgalactosamine 4-sulfate (R07825, EC 3.2.1.35). Catalysed by hyaluronoglucosaminidase: XACM_3822.
* Molybdoenzyme molybdenum cofactor <=> Guanylyl molybdenum cofactor. Molybdoenzyme molybdenum cofactor + GTP <=> Guanylyl molybdenum cofactor + Diphosphate (R11581, EC 2.7.7.77). Catalysed by molybdenum cofactor guanylyltransferase: XACM_2062.
* Molybdoenzyme molybdenum cofactor <=> Cytidylyl molybdenum cofactor. Molybdoenzyme molybdenum cofactor + CTP <=> Cytidylyl molybdenum cofactor + Diphosphate (R11582, EC 2.7.7.76). Catalysed by molybdenum cofactor cytidylyltransferase: XACM_2830.
* Dopamine <=> 3,4-Dihydroxyphenylacetaldehyde. Dopamine + H2O + Oxygen <=> 3,4-Dihydroxyphenylacetaldehyde + Ammonia + Hydrogen peroxide (R04300, EC 1.4.3.4). Catalysed by monoamine oxidase: XACM_3313.
* 3-Methoxytyramine <=> 3-Methoxy-4-hydroxyphenylacetaldehyde. 3-Methoxytyramine + H2O + Oxygen <=> 3-Methoxy-4-hydroxyphenylacetaldehyde + Hydrogen peroxide + Ammonia (R04890, EC 1.4.3.4). Catalysed by monoamine oxidase: XACM_3313.
* Propanoate <=> Propanoyl-CoA. ATP + Propanoate + CoA <=> AMP + Diphosphate + Propanoyl-CoA (R00925, EC 6.2.1.1). Catalysed by acetyl-CoA synthetase: acsA.
* D-Tagatose 6-phosphate <=> D-Tagatose 1,6-bisphosphate. D-Tagatose 6-phosphate + ATP <=> D-Tagatose 1,6-bisphosphate + ADP (R03236, EC 2.7.1.11). Catalysed by ATP-dependent phosphofructokinase / diphosphate-dependent phosphofructokinase: pfkA.
* myo-Inositol 4-phosphate <=> myo-Inositol. myo-Inositol 4-phosphate + H2O <=> myo-Inositol + Orthophosphate (R01186, EC 3.1.3.25). Catalysed by myo-inositol-1(or 4)-monophosphatase: suhB.
* N-Carbamoylputrescine <=> Putrescine. N-Carbamoylputrescine + H2O <=> Putrescine + CO2 + Ammonia (R01152, EC 3.5.1.53). Catalysed by N-carbamoylputrescine amidase: XACM_2311.
* 4-Aminobutyraldehyde <=> 4-Aminobutanoate. 4-Aminobutyraldehyde + NADP+ + H2O <=> 4-Aminobutanoate + NADPH + H+ (R01986, EC 1.2.1.3). Catalysed by aldehyde dehydrogenase (NAD+): XACM_0863, alkH.
* 4-Aminobutyraldehyde <=> 4-Aminobutanoate. 4-Aminobutyraldehyde + NAD+ + H2O <=> 4-Aminobutanoate + NADH + H+ (R02549, EC 1.2.1.3). Catalysed by aldehyde dehydrogenase (NAD+): XACM_0863, alkH.
* Putrescine <=> 4-Aminobutyraldehyde. Putrescine + Pyruvate <=> 4-Aminobutyraldehyde + L-Alanine (R08714, EC 2.6.1.113). Catalysed by putrescine---pyruvate transaminase: XACM_2456.
* L-Noradrenaline <=> 3,4-Dihydroxymandelaldehyde. L-Noradrenaline + H2O + Oxygen <=> 3,4-Dihydroxymandelaldehyde + Ammonia + Hydrogen peroxide (R02532, EC 1.4.3.4). Catalysed by monoamine oxidase: XACM_3313.
* 3,4-Dihydroxymandelaldehyde <=> L-Adrenaline. L-Adrenaline + H2O + Oxygen <=> 3,4-Dihydroxymandelaldehyde + Methylamine + Hydrogen peroxide (R02919, EC 1.4.3.4). Catalysed by monoamine oxidase: XACM_3313.
* L-Metanephrine <=> 3-Methoxy-4-hydroxyphenylglycolaldehyde. L-Metanephrine + H2O + Oxygen <=> 3-Methoxy-4-hydroxyphenylglycolaldehyde + Hydrogen peroxide + Methylamine (R04894, EC 1.4.3.4). Catalysed by monoamine oxidase: XACM_3313.
* 3,4-Dihydroxymandelaldehyde <=> 3,4-Dihydroxyphenylethyleneglycol. 3,4-Dihydroxyphenylethyleneglycol + NAD+ <=> 3,4-Dihydroxymandelaldehyde + NADH + H+ (R04880, EC 1.1.1.1). Catalysed by S-(hydroxymethyl)glutathione dehydrogenase / alcohol dehydrogenase: XACM_0654, XACM_0732.
* L-Normetanephrine <=> 3-Methoxy-4-hydroxyphenylglycolaldehyde. L-Normetanephrine + H2O + Oxygen <=> 3-Methoxy-4-hydroxyphenylglycolaldehyde + Ammonia + Hydrogen peroxide (R04893, EC 1.4.3.4). Catalysed by monoamine oxidase: XACM_3313.
* Creatinine <=> N-Methylhydantoin. Creatinine + H2O <=> N-Methylhydantoin + Ammonia (R02922, EC 3.5.4.21). Catalysed by cytosine/creatinine deaminase: XACM_0641.
* L-Glutamate 5-semialdehyde <=> L-Glutamate. L-Glutamate 5-semialdehyde + NAD+ + H2O <=> L-Glutamate + NADH + H+ (R00245, EC 1.2.1.88). Catalysed by RHH-type transcriptional regulator, proline utilization regulon repressor / proline dehydrogenase / delta 1-pyrroline-5-carboxylate dehydrogenase: putA.
* 3'-Phosphoadenylyl sulfate <=> Adenylyl sulfate. 3'-Phosphoadenylyl sulfate + H2O <=> Adenylyl sulfate + Orthophosphate (R00508, EC 3.1.3.7). Catalysed by 3'(2'), 5'-bisphosphate nucleotidase: cysQ (XACM_2986).
* Parapyruvate <=> Pyruvate. Parapyruvate <=> 2 Pyruvate (R00008, EC 4.1.3.17). Catalysed by 4-hydroxy-4-methyl-2-oxoglutarate aldolase: XACM_4025.
* D-Galactose <=> D-Galactono-1,4-lactone. D-Galactose + NAD+ <=> D-Galactono-1,4-lactone + NADH + H+ (R01094, EC 1.1.1.48). Catalysed by D-galactose 1-dehydrogenase: XACM_0792.
* D-Galactose <=> D-Galactono-1,4-lactone. D-Galactose + NADP+ <=> D-Galactono-1,4-lactone + NADPH + H+ (R01097, EC 1.1.1.48). Catalysed by D-galactose 1-dehydrogenase: XACM_0792.
* UDP-L-arabinose <=> UDP-L-arabinofuranose (R09009, EC 5.4.99.9). Catalysed by UDP-galactopyranose mutase: glf.
* Arabinan <=> L-Arabinose. Arabinan + H2O <=> Arabinan + L-Arabinose (R01762, EC 3.2.1.55). Catalysed by alpha-L-arabinofuranosidase: XACM_1262.
* Lactose <=> alpha-D-Glucose + D-Galactose. Lactose + H2O <=> alpha-D-Glucose + D-Galactose (R01678, EC 3.2.1.23). Catalysed by beta-galactosidase: XACM_1291, XACM_4123.
* sn-Glycerol 3-phosphate <=> Glycerone phosphate. sn-Glycerol 3-phosphate + NAD+ <=> Glycerone phosphate + NADH + H+ (R00842, EC 1.1.1.94). Catalysed by glycerol-3-phosphate dehydrogenase (NAD(P)+): gpsA (XACM_0207).
* sn-Glycerol 3-phosphate <=> Glycerone phosphate. sn-Glycerol 3-phosphate + NADP+ <=> Glycerone phosphate + NADPH + H+ (R00844, EC 1.1.1.94). Catalysed by glycerol-3-phosphate dehydrogenase (NAD(P)+): gpsA.
* sn-Glycerol 3-phosphate <=> Glycerol. ATP + Glycerol <=> ADP + sn-Glycerol 3-phosphate (R00847, EC 2.7.1.30). Catalysed by glycerol kinase: glpK (XACM_0346).
* sn-Glycerol 3-phosphate <=> Glycerone phosphate. sn-Glycerol 3-phosphate + FAD <=> Glycerone phosphate + FADH2 (R00848, EC 1.1.5.3). Catalysed by glycerol-3-phosphate dehydrogenase: glpD (XACM_0348).
* 1-Organyl-2-lyso-sn-glycero-3-phosphocholine <=> 1-Radyl-2-acyl-sn-glycero-3-phosphocholine. 1-Radyl-2-acyl-sn-glycero-3-phosphocholine + H2O <=> 1-Organyl-2-lyso-sn-glycero-3-phosphocholine + Carboxylate (R07387, EC 3.1.1.4). Catalysed by phospholipase A1/A2: pldA.
* 1,2-Diacyl-sn-glycerol <=> Phosphatidate. ATP + 1,2-Diacyl-sn-glycerol <=> ADP + Phosphatidate (R02240, EC 2.7.1.107). Catalysed by diacylglycerol kinase (ATP): dgkA (XACM_0835).
* N-Acetyl-D-glucosamine 6-phosphate <=> D-Glucosamine 6-phosphate. N-Acetyl-D-glucosamine 6-phosphate + H2O <=> D-Glucosamine 6-phosphate + Acetate (R02059, EC 3.5.1.25). Catalysed by N-acetylglucosamine-6-phosphate deacetylase: nagA (XACM_0715).
* 3-(Methylthio)propanoate <=> 1,2-Dihydroxy-5-(methylthio)pent-1-en-3-one. 1,2-Dihydroxy-5-(methylthio)pent-1-en-3-one + Oxygen <=> 3-(Methylthio)propanoate + Formate + CO (R07363, EC 1.13.11.53). Catalysed by 1,2-dihydroxy-3-keto-5-methylthiopentene dioxygenase: XACM_1865.
* Phytic acid <=> D-myo-Inositol 1,2,4,5,6-pentakisphosphate. Phytic acid + H2O <=> D-myo-Inositol 1,2,4,5,6-pentakisphosphate + Orthophosphate (R03371, EC 3.1.3.8). Catalysed by 3-phytase: XACM_2499.
* Phytic acid <=> Inositol 1,2,3,5,6-pentakisphosphate. Phytic acid + H2O <=> Inositol 1,2,3,5,6-pentakisphosphate + Orthophosphate (R03372, EC 3.1.3.26). Catalysed by 4-phytase / acid phosphatase: appA, XACM_0808, XACM_4001.
* Globotriaosylceramide <=> Globoside. H2O + Globoside <=> N-Acetyl-D-galactosamine + Globotriaosylceramide (R05963, EC 3.2.1.52). Catalysed by hexosaminidase: nahA.
* GM3 <=> GM2. GM2 + H2O <=> GM3 + N-Acetyl-D-galactosamine (R06004, EC 3.2.1.52). Catalysed by hexosaminidase: nahA.
* Pectate <=> D-Galacturonate. Pectate + H2O <=> D-Galacturonate + Pectate (R01982, EC 3.2.1.15). Catalysed by polygalacturonase: XACM_0665.
* 5-Dehydro-4-deoxy-D-glucuronate <=> (4S)-4,6-Dihydroxy-2,5-dioxohexanoate (R04383, EC 5.3.1.17). Catalysed by 4-deoxy-L-threo-5-hexosulose-uronate ketol-isomerase: kduI (XACM_0153).
* Ethanolamine <=> Acetaldehyde. Ethanolamine <=> Acetaldehyde + Ammonia (R00749, EC 4.3.1.7). Catalysed by ethanolamine ammonia-lyase large subunit: eutA (XACM_2373); ethanolamine ammonia-lyase small subunit: eutC (XACM_2374).
* CDP-diacylglycerol <=> Phosphatidylglycerophosphate. CDP-diacylglycerol + sn-Glycerol 3-phosphate <=> CMP + Phosphatidylglycerophosphate (R01801, EC 2.7.8.5). Catalysed by CDP-diacylglycerol---glycerol-3-phosphate 3-phosphatidyltransferase: pgsA (XACM_2201).
* Cardiolipin <=> Phosphatidylglycerol. 2 Phosphatidylglycerol <=> Cardiolipin + Glycerol (R07390, EC 2.7.8.-). Catalysed by cardiolipin synthase A/B: cls (XACM_0016), cls (XACM_4023), cls (XACM_4186).
* Cardiolipin <=> Phosphatidylglycerol. Phosphatidylglycerol + Phosphatidylethanolamine <=> Cardiolipin + Ethanolamine (R11062, EC 2.7.8.-). Catalysed by cardiolipin synthase C: cls (XACM_2812).
* D-Glucose 6-phosphate <=> D-Glucose. ATP + D-Glucose <=> ADP + D-Glucose 6-phosphate (R00299, EC 2.7.1.2). Catalysed by glucokinase: glk, glk2, glk3.
* D-Glucose 6-phosphate <=> D-Fructose 6-phosphate (R00771, EC 5.3.1.9). Catalysed by glucose-6-phosphate isomerase: pgi.
* Lactosylceramide <=> Glucosylceramide. Lactosylceramide + H2O <=> Glucosylceramide + D-Galactose (R03355, EC 3.2.1.23). Catalysed by beta-galactosidase: XACM_1291, XACM_4123.
* Lactosylceramide sulfate <=> Gangliotriaosylceramide-II3 sulfate. Gangliotriaosylceramide-II3 sulfate + H2O <=> Lactosylceramide sulfate + N-Acetyl-D-galactosamine (R12963, EC 3.2.1.52). Catalysed by hexosaminidase: nahA.
* Glutathione <=> Cys-Gly. Glutathione + H2O <=> Cys-Gly + L-Glutamate (R00494, EC 3.4.19.13). Catalysed by gamma-glutamyltranspeptidase / glutathione hydrolase: ggt2 (XACM_2503), XACM_3341.
* Cys-Gly <=> Glycine + L-Cysteine. Cys-Gly + H2O <=> L-Cysteine + Glycine (R00899, EC 3.4.11.1). Catalysed by leucyl aminopeptidase: pepA (XACM_3450), XACM_3856.
* Glutathione <=> (5-L-Glutamyl)-L-amino acid. Glutathione + L-Amino acid <=> Cys-Gly + (5-L-Glutamyl)-L-amino acid (R01262, EC 2.3.2.2). Catalysed by gamma-glutamyltranspeptidase / glutathione hydrolase: ggt2, XACM_3341.
* Glutathione <=> R-S-Glutathione. RX + Glutathione <=> Halide + R-S-Glutathione (R03522, EC 2.5.1.18). Catalysed by glutathione S-transferase: gst (XACM_0876), gst (XACM_0989), gst3 (XACM_1275), gst4 (XACM_1450), gst5 (XACM_1463), gst6 (XACM_2398), gst (XACM_2439), XACM_3112, XACM_3720, gst (XACM_4240).
* R-S-Glutathione <=> R-S-Cysteinylglycine. R-S-Glutathione + H2O <=> R-S-Cysteinylglycine + L-Glutamate (R03916, EC 2.3.2.2). Catalysed by gamma-glutamyltranspeptidase / glutathione hydrolase: ggt2, XACM_3341.
* R-S-Cysteinylglycine <=> S-Substituted L-cysteine. R-S-Cysteinylglycine + H2O <=> S-Substituted L-cysteine + Glycine (R04951, EC 3.4.11.1). Catalysed by leucyl aminopeptidase: pepA, XACM_3856.
* Glutathione disulfide <=> Glutathione. 2 Glutathione + NADP+ <=> Glutathione disulfide + NADPH + H+ (R00115, EC 1.8.1.7). Catalysed by glutathione reductase (NADPH): XACM_2691.
* Glutathione disulfide <=> Glutathione. Hydrogen peroxide + 2 Glutathione <=> Glutathione disulfide + 2 H2O (R00274, EC 1.11.1.9). Catalysed by glutathione peroxidase: gpo (XACM_1446), XACM_1520, btuE (XACM_4234).
* Glutathione disulfide <=> Glutathione. 2 Glutathione + ROOH <=> Glutathione disulfide + H2O + ROH (R12578, EC 1.11.1.27). Catalysed by glutaredoxin/glutathione-dependent peroxiredoxin: XACM_1116.
* L-Fuculose 1-phosphate <=> Glycerone phosphate. L-Fuculose 1-phosphate <=> Glycerone phosphate + (S)-Lactaldehyde (R02262, EC 4.1.2.17). Catalysed by L-fuculose-phosphate aldolase: XACM_4117.

The pathway described above: Metabolic pathways - Xanthomonas euvesicatoria pv. citrumelo F1
KEGG pathway xax01100
